Glycosylphosphatidylinositol (gpi)-anchor biosynthesis in Saccharomyces cerevisiae S288C
Subsystem of The Consensus Genome-Scale Metabolic Model of Yeast (hongzhonglu/digital_cell_course), a genome-scale metabolic model of Saccharomyces cerevisiae S288C. It holds 5 reactions and 6 genes.

reaction | equation | compartment | EC | gene rule | PMID
GPI-anchor assembly, step 2 | 6-(N-acetyl-alpha-D-glucosaminyl)-1-phosphatidyl-1D-myo-inositol + H2O <-> 6-(alpha-D-glucosaminyl)-1-phosphatidyl-1D-myo-inositol + acetate + H+ | endoplasmic reticulum | 3.5.1.89 | GPI12 [YMR281W] | 10085243
acylation of GPI inositol at 2 position, GPI-anchor assembly, step 3 | 6-(alpha-D-glucosaminyl)-1-phosphatidyl-1D-myo-inositol + palmitoyl-CoA <-> 6-(alpha-D-glucosaminyl)-O-acyl-1-phosphatidyl-1D-myo-inositol + coenzyme A | endoplasmic reticulum | 2.3.-.- | GWT1 [YJL091C] | 12714589
GPI-anchor assembly, step 7 | 6-O-{2-O-[(2-aminoethyl)phosphoryl]-alpha-D-mannosyl-(1->4)-alpha-D-glucosaminyl}-O-acyl-1-phosphatidyl-1D-myo-inositol + dolichyl D-mannosyl phosphate <-> 6-O-{alpha-D-mannosyl-(1->6)-2-O-[(2-aminoethyl)phosphoryl]-alpha-D-mannosyl-(1->4)-alpha-D-glucosaminyl}-O-acyl-1-phosphatidyl-1D-myo-inositol + dolichyl phosphate | endoplasmic reticulum | 2.4.1.- | GPI18 [YBR004C] | 15623507
GPI-anchor assembly, step 8 | 6-O-{alpha-D-mannosyl-(1->6)-2-O-[(2-aminoethyl)phosphoryl]-alpha-D-mannosyl-(1->4)-alpha-D-glucosaminyl}-O-acyl-1-phosphatidyl-1D-myo-inositol + dolichyl D-mannosyl phosphate <-> 6-O-{alpha-D-mannosyl-(1->2)-alpha-D-mannosyl-(1->6)-2-O-[(2-aminoethyl)phosphoryl]-alpha-D-mannosyl-(1->4)-alpha-D-glucosaminyl}-O-acyl-1-phosphatidyl-1D-myo-inositol | endoplasmic reticulum | 2.4.1.- | GPI10 [YGL142C] | 11102867
GPI-anchor assembly, step 9 | 6-O-{alpha-D-mannosyl-(1->2)-alpha-D-mannosyl-(1->6)-2-O-[(2-aminoethyl)phosphoryl]-alpha-D-mannosyl-(1->4)-alpha-D-glucosaminyl}-O-acyl-1-phosphatidyl-1D-myo-inositol + phosphatidylethanolamine backbone <-> 6-[6-(2-aminoethylphosphoryl)-alpha-mannosyl-(1->6)-2-(2-aminoethylphosphoryl)-alpha-mannosyl-(1->6)-alpha-2-(2-aminoethylphosphoryl)mannosyl-(1->4)-alpha-glucosaminyl]-O-acyl-1-phosphatidyl-1D-myo-inositol + diglyceride backbone | endoplasmic reticulum | 2.-.-.- | GPI11 [YDR302W] or GPI13 [YLL031C] | 10793139

Genes: GWT1, GPI12, GPI18, GPI10, GPI11, GPI13